One subsystem of P3_C11 (Mvgnu/glyclact), a genome-scale metabolic model of an organism or community that the file does not name: 14 reactions and 8 genes.
The model file names no subsystems; reactions are grouped by the subsystem or pathway that their identifiers have in BiGG, VMH, KEGG or MetaCyc, so a group may be only a fragment of its pathway.

1. Oxoglutarate dehydrogenase (dihydrolipoamide S-succinyltransferase), EC 2.3.1.61
   CoA + S Succinyldihydrolipoamide → Dihydrolipoamide + Succinyl-CoA  (cytosol)
   Genes: FEBAMMCA_01555

2. Succinyl-CoA synthetase (ADP-forming), EC 6.2.1.5
   ATP + CoA + Succinate ⇌ ADP + Phosphate + Succinyl-CoA  (cytosol)
   Genes: FEBAMMCA_02616

3. Fumarate reductase, EC 1.3.99.1
   2-Demethylmenaquinol 8 + Fumarate → 2-Demethylmenaquinone 8 + Succinate  (cytosol)

4. Fumarase, EC 4.2.1.2
   Fumarate + H2O ⇌ L-Malate  (cytosol)
   Genes: FEBAMMCA_00336

5. Malate dehydrogenase (ubiquinone 8 as acceptor)
   L-Malate + Ubiquinone-8 → Oxaloacetate + Ubiquinol-8  (cytosol)
   Genes: FEBAMMCA_02098

6. Citrate synthase, EC 2.3.3.1, 2.3.3.16, 2.3.3.3
   Acetyl-CoA + H2O + Oxaloacetate → Citrate + CoA + H+  (cytosol)
   Genes: FEBAMMCA_02195

7. Aconitate hydratase, EC 4.2.1.3
   Citrate ⇌ Isocitrate  (cytosol)
   Genes: FEBAMMCA_01823

8. Aconitase (half-reaction B, Isocitrate hydro-lyase), EC 4.2.1.3
   Cis-Aconitate + H2O ⇌ Isocitrate  (cytosol)
   Genes: FEBAMMCA_01823

9. Isocitrate dehydrogenase (NADP), EC 1.1.1.42
   Isocitrate + NADP+ ⇌ 2-Oxoglutarate + CO2 + NADPH  (cytosol)
   Genes: FEBAMMCA_01822

10. 2-Oxogluterate dehydrogenase, EC 1.2.1.52, 1.2.4.2, 1.8.1.4, 2.3.1.61
   2-Oxoglutarate + CoA + NAD+ → CO2 + NADH + Succinyl-CoA  (cytosol)
   Genes: FEBAMMCA_01555 or (FEBAMMCA_01377 and FEBAMMCA_01555)

11. MNXR84838
   2-Oxoglutarate + CoA + 2 Oxidized ferredoxin → CO2 + 2 Reduced ferredoxin + H+ + Succinyl-CoA  (cytosol)
   Genes: FEBAMMCA_01377

12. 2 oxoglutarate decarboxylase, EC 4.1.1.71
   2-Oxoglutarate + H+ → CO2 + Succinic semialdehyde  (cytosol)
   Genes: FEBAMMCA_01377

13. Aconitase (half-reaction A, Citrate hydro-lyase), EC 4.2.1.3
   Citrate ⇌ Cis-Aconitate + H2O  (cytosol)
   Genes: FEBAMMCA_01823

14. Malate dehydrogenase (menaquinone 8 as acceptor)
   L-Malate + Menaquinone 8 → Menaquinol 8 + Oxaloacetate  (cytosol)
   Genes: FEBAMMCA_02098

Subsystem: Citric Acid Cycle